One subsystem of AGORA2 Escherichia coli 1 2741, a genome-scale metabolic model of Escherichia coli 1 2741, version 2.01: 26 reactions and 39 genes.

1. aconitase (half-reaction A, Citrate hydro-lyase), EC 4.2.1.3
   Citrate <=> cis-Aconitate + H2O  (cytosol)
   Genes: EC12741_RS25245 or (EC12741_RS22970 and EC12741_RS22970)
   MetaNetX MNXR443

2. aconitase (half-reaction B, Isocitrate hydro-lyase), EC 4.2.1.3
   cis-Aconitate + H2O <=> Isocitrate  (cytosol)
   Genes: EC12741_RS25245 or (EC12741_RS22970 and EC12741_RS22970)
   MetaNetX MNXR30609

3. isocitrate dehydrogenase NAD irreversible
   Isocitrate + NAD+ => 2-Oxoglutarate + CO2 + NADH  (cytosol)

4. 2-oxoglutarate dehydrogenase, EC 1.2.4.2
   2-Oxoglutarate + H+ + Thiamine diphosphate => 3-Carboxy-1-hydroxypropyl-ThPP + CO2  (cytosol)
   Genes: 869669.4.201_13.peg or 869669.4.4895_11.peg or 869669.4.4896_12.peg
   MetaNetX MNXR70375

5. 3-Carboxy-1-hydroxypropyl-ThPP:lipoamide, EC 1.2.4.2
   3-Carboxy-1-hydroxypropyl-ThPP + lipoamide <=> S-Succinyldihydrolipoamide + Thiamine diphosphate  (cytosol)
   Genes: 869669.4.201_13.peg or 869669.4.4895_11.peg or 869669.4.4896_12.peg
   MetaNetX MNXR79613

6. Isocitrate Dehydrogenase (NADP), EC 1.1.1.42
   Isocitrate + NADP+ => 2-Oxoglutarate + CO2 + NADPH  (cytosol)
   Genes: 869669.4.549_7.peg

7. Isocitrate lyase, EC 4.1.3.1
   Isocitrate => glyoxylate + Succinate  (cytosol)
   Genes: 869669.4.4125_41.peg
   MetaNetX MNXR31733

8. succinate dehydrogenase
   FAD + Succinate => FADH2 + Fumarate  (cytosol)

9. fumarate reductase, EC 1.3.99.1
   Fumarate + Menaquinol 8 => Menaquinone 8 + Succinate  (cytosol)
   Genes: 869669.4.4455_26.peg or 869669.4.4456_24.peg
   MetaNetX MNXR26704

10. Malate dehydrogenase (menaquinone 8 as acceptor), EC 1.1.5.4
   L-malate + Menaquinone 8 => Menaquinol 8 + Oxaloacetate  (cytosol)
   Genes: 869669.4.2146_40.peg
   MetaNetX MNXR26688

11. Malate Dehydrogenase, EC 1.1.1.299, 1.1.1.37
   L-malate + NAD+ <=> H+ + NADH + Oxaloacetate  (cytosol)
   Genes: 869669.4.3259_38.peg or 869669.4.4983_38.peg
   Rhea 21435; KEGG R00342; MetaNetX MNXR101439

12. ITP oxaloacetate carboxy lyase adding ITP phosphoenolpyruvate forming, irreversible
   ITP(3-) + Oxaloacetate => CO2 + IDP(3-) + Phosphoenolpyruvate  (cytosol)
   Genes: EC12741_RS09365

13. Oxaloacetate synthase, reversible, EC 2.3.3.1, 2.3.3.3, 4.1.3.7
   Citrate + CoA + H+ <=> Acetyl-CoA + H2O + Oxaloacetate  (cytosol)
   Genes: 869669.4.4888.peg
   MetaNetX MNXR1298

14. phosphoenolpyruvate carboxykinase, EC 4.1.1.49
   ATP + Oxaloacetate => ADP + CO2 + Phosphoenolpyruvate  (cytosol)
   Genes: EC12741_RS10645

15. succinate dehydrogenase (irreversible) (menaquinone8)
   Menaquinone 8 + Succinate => Fumarate + Menaquinol 8  (cytosol)
   Genes: 869669.4.4891_29.peg or 869669.4.4892_33.peg

16. fumarate reductase, EC 1.3.99.1
   2-Demethylmenaquinol 8 + Fumarate => 2-Demethylmenaquinone 8 + Succinate  (cytosol)
   Genes: 869669.4.4455_26.peg or 869669.4.4456_24.peg
   MetaNetX MNXR69006

17. succinate dehydrogenase (irreversible), EC 1.3.5.2
   Ubiquinone-8 + Succinate => Fumarate + Ubiquinol-8  (cytosol)
   Genes: 869669.4.4891_29.peg or 869669.4.4892_33.peg
   MetaNetX MNXR69008

18. fumarate reductase, EC 1.3.99.1
   Fumarate + Ubiquinol-8 => Ubiquinone-8 + Succinate  (cytosol)

19. succinyl-CoA synthetase (ADP-forming), EC 6.2.1.5
   ATP + CoA + Succinate <=> ADP + phosphate + Succinyl-CoA  (cytosol)
   Genes: 869669.4.4897_21.peg or 869669.4.4898_20.peg
   MetaNetX MNXR4958

20. succinyl-CoA:enzyme N6-(dihydrolipoyl)lysine S-succinyltransferase, irreversible
   dihydrolipoamide + Succinyl-CoA => S-Succinyldihydrolipoamide + CoA  (cytosol)
   Genes: 869669.4.201_13.peg or 869669.4.4895_11.peg or 869669.4.4896_12.peg

21. Fumarase, EC 4.2.1.2
   Fumarate + H2O <=> L-malate  (cytosol)
   Genes: 869669.4.2842_34.peg or 869669.4.2843_36.peg or 869669.4.4234_35.peg or 869669.4.4441_36.peg or 869669.4.4902_37.peg
   Rhea 12463; KEGG R01082; MetaNetX MNXR99705

22. (S)-Malate:FAD oxidoreductase, irreversible
   FAD + L-malate => FADH2 + Oxaloacetate  (cytosol)
   Genes: EC12741_RS16490 or WP_000758094.1

23. Malate dehydrogenase (ubiquinone 8 as acceptor), EC 1.1.5.4
   L-malate + Ubiquinone-8 => Oxaloacetate + Ubiquinol-8  (cytosol)
   Genes: 869669.4.2146_40.peg
   MetaNetX MNXR69427

24. malic enzyme (NAD), EC 1.1.1.38
   L-malate + NAD+ => CO2 + NADH + Pyruvate  (cytosol)
   Genes: WP_000433464.1 or EC12741_RS21975
   MetaNetX MNXR3470

25. Citrate Lyase, EC 4.1.3.6
   Citrate => Acetate + Oxaloacetate  (cytosol)
   Genes: EC12741_RS04275 or EC12741_RS04280 or EC12741_RS04270
   Rhea 10763; KEGG R00362; MetaNetX MNXR96731

26. succinate dehyrdogenase, EC 1.3.99.1
   FADH2 + Ubiquinone-8 <=> FAD + Ubiquinol-8  (cytosol)
   Genes: ((EC12741_RS03795 or EC12741_RS05875) and (EC12741_RS03800 or EC12741_RS05610 or WP_000775547.1 or EC12741_RS05870)) or EC12741_RS0228585 or EC12741_RS03805
   MetaNetX MNXR84240

Subsystem: Citric acid cycle